AGORA2 Salmonella enterica subsp enterica serovar Enteritidis str 77 2659, a genome-scale metabolic model of Salmonella enterica subsp enterica serovar Enteritidis str 77 2659: subsystems with one or two reactions

Carbon fixation pathways in prokaryotes
- 3-hydroxypropanoyl-CoA(4-) <-> H2O + acryloyl-CoA(4-) in the cytosol. 3-Hydroxypropionyl-CoA hydro-lyase, encoded by SEEE2659_RS37675 or SEEE2659_RS40270.

Phosphonate and phosphinate metabolism
- (2-Aminoethyl)phosphonate + Pyruvate -> L-alanine + Phosphonoacetaldehyde in the cytosol. 2 aminoethylphosphonate pyruvate transaminase (EC 2.6.1.37), encoded by SEEE2659_RS45030.

Aminobenzoate degradation
- Benzamide + H2O -> benzoate + Ammonium in the cytosol. Acylamide aminohydrolase (EC 3.5.1.4), encoded by SEEE2659_RS45645 or SEEE2659_RS44095.

Transport, extracellular
- Benzamide [extracellular space] <-> Benzamide [periplasm]. Benzamide diffusion extracellular to periplasm, no gene assigned.

Biosynthesis of siderophore group nonribosomal peptides
- H2O + Isochorismate -> 2,3-Dihydro-2,3-dihydroxybenzoate + Pyruvate in the cytosol. isochorismatase (EC 3.3.2.1), encoded by SEEE2659_RS44265.
- 2,3-Dihydro-2,3-dihydroxybenzoate + NAD+ <-> 2,3-Dihydroxybenzoate + H+ + NADH in the cytosol. 2,3-dihydro-2,3-dihydroxybenzoate dehydrogenase (EC 1.3.1.28), encoded by SEEE2659_RS44260.

Nucleotide sugar metabolism
- dTTP + D-Glucose 1-phosphate + H+ -> dTDP-glucose(2-) + Diphosphate in the cytosol. Glucose-1-Phosphate Thymidylyltransferase (EC 2.7.7.24), encoded by SEEE2659_RS38405 or SEEE2659_RS37395.
- dTDP-glucose(2-) -> dTDP-4-dehydro-6-deoxy-alpha-D-glucose(2-) + H2O in the cytosol. DTDPglucose 4, 6-Dehydratase (EC 4.2.1.46), encoded by SEEE2659_RS38415 or SEEE2659_RS37390 or SEEE2659_RS38370.

tRNA Charging
- L-Glutamyl-tRNA(Glu) + H+ + NADPH -> L-Glutamate 1-semialdehyde + NADP+ + tRNA (Glu) in the cytosol. glutamyl-tRNA reductase (EC 1.2.1.70), encoded by SEEE2659_RS32275.
- ATP + L-glutamate + tRNA (Glu) -> AMP + L-Glutamyl-tRNA(Glu) + Diphosphate in the cytosol. Glutamyl-tRNA synthetase (EC 6.1.1.17), encoded by SEEE2659_RS40430.

Miscellaneous
- CO2 + H2O <-> H+ + Bicarbonate in the cytosol. Carboxylic Acid Dissociation (EC 4.2.1.1), encoded by SEEE2659_RS33920 or SEEE2659_RS26210.

Squalene and cholesterol synthesis
- Isopentenyl diphosphate <-> Dimethylallyl diphosphate in the cytosol. Isopentenyl-Diphosphate D-Isomerase (EC 5.3.3.2), encoded by SEEE2659_RS35395.

Aminophosphonate metabolism
- H2O + Phosphonoacetaldehyde -> Acetaldehyde + phosphate in the cytosol. phosphonoacetaldehyde hydrolase (EC 3.11.1.1), encoded by SEEE2659_RS45025.

Oxidative phosphorylation
- H2O + Diphosphate -> H+ + 2 phosphate in the cytosol. Inorganic Diphosphatase (EC 3.6.1.1), encoded by SEEE2659_RS29340.

Lipoate metabolism
- ATP + Lipoate <-> lipoyl-AMP(1-) + Diphosphate in the cytosol. RE1944 (EC 2.3.1.65), encoded by SEEE2659_RS27545 or SEEE2659_RS27550.

Selenoamino acid metabolism
- ATP + H2O + Selenide -> AMP + phosphate + Selenophosphate in the cytosol. Selenophosphate Synthase (EC 2.7.9.3), encoded by SEEE2659_RS41210.

Naphthalene degradation
- Naphthyl-2-methyl-succinic acid + Succinyl-CoA <-> Naphthyl-2-methyl-succinyl-CoA + Succinate in the cytosol. Acetyl-CoA:acetoacetyl-CoA transferase, alpha subunit (EC 2.8.3.8) (EC 2.8.3.-), encoded by SEEE2659_RS40925 and SEEE2659_RS40925.